glycolysis I (from glucose 6-phosphate) in an organism or community that the file does not name
Subsystem of bin_017 (David-Lee86/min-com-choc), a genome-scale metabolic model of an organism or community that the file does not name. It holds 12 reactions and 9 genes.

reaction | equation | compartment | EC | gene rule | PMID
3PGAREARR-RXN: 2-Phospho-D-glycerate 2,3-phosphomutase | 2-phospho-D-glycerate <-> 3-phospho-D-glycerate | cytosol | - | bin_017_contig2_95548_97176_+ | -
PHOSGLYPHOS-RXN: ATP:3-phospho-D-glycerate 1-phosphotransferase | 3-phospho-D-glycerate + ATP <-> 3-phospho-D-glyceroyl phosphate + ADP | cytosol | - | (bin_017_contig2_294649_295317_-) or (bin_017_contig2_294102_294941_-) | -
GAPOXNPHOSPHN-RXN: D-Glyceraldehyde-3-phosphate:NAD+ oxidoreductase(phosphorylating) | D-glyceraldehyde 3-phosphate + phosphate + NAD+ <-> H+ + 3-phospho-D-glyceroyl phosphate + NADH | cytosol | - | bin_017_contig2_295321_296343_- | -
RXN-15513: 2-Phospho-D-glycerate 2,3-phosphomutase | 2-phospho-D-glycerate <-> 3-phospho-D-glycerate | cytosol | - | - | -
2PGADEHYDRAT-RXN: 2-Phospho-D-glycerate hydro-lyase | 2-phospho-D-glycerate <-> phosphoenolpyruvate + H2O | cytosol | - | - | -
PEPSYNTH-RXN: ATP:pyruvate,water phosphotransferase | H2O + pyruvate + ATP <-> 2 H+ + phosphate + phosphoenolpyruvate + AMP | cytosol | - | - | -
PEPDEPHOS-RXN: ATP:pyruvate O2-phosphotransferase | H+ + phosphoenolpyruvate + ADP -> pyruvate + ATP | cytosol | - | - | -
PGLUCISOM-RXN: beta-D-Glucose 6-phosphate ketol-isomerase | α-D-glucose 6-phosphate <-> β-D-fructofuranose 6-phosphate | cytosol | - | bin_017_contig6_474190_476742_- | -
6PFRUCTPHOS-RXN: 6-phosphofructokinase | ATP + β-D-fructofuranose 6-phosphate -> H+ + ADP + β-D-fructofuranose 1,6-bisphosphate | cytosol | - | - | -
F16BDEPHOS-RXN: D-fructose 1,6-diphosphatase | β-D-fructofuranose 1,6-bisphosphate + H2O -> β-D-fructofuranose 6-phosphate + phosphate | cytosol | - | bin_017_contig6_657918_658850_+ | -
F16ALDOLASE-RXN: 1,6-Diphosphofructose aldolase | β-D-fructofuranose 1,6-bisphosphate <-> glycerone phosphate + D-glyceraldehyde 3-phosphate | cytosol | - | bin_017_contig6_634851_635750_- | -
TRIOSEPISOMERIZATION-RXN: D-Glyceraldehyde-3-phosphate ketol-isomerase | D-glyceraldehyde 3-phosphate <-> glycerone phosphate | cytosol | - | (bin_017_contig2_283767_284555_-) or (bin_017_contig2_343032_343841_+) | -

Genes: bin_017_contig2_295321_296343_-, bin_017_contig2_294649_295317_-, bin_017_contig2_294102_294941_-, bin_017_contig2_283767_284555_-, bin_017_contig2_343032_343841_+, bin_017_contig2_95548_97176_+, bin_017_contig6_657918_658850_+, bin_017_contig6_634851_635750_-, bin_017_contig6_474190_476742_-